Rubisco shunt in Thalassiosira pseudonana
Subsystem of 16bestgem Thalassiosira pseudonana, a genome-scale metabolic model of Thalassiosira pseudonana. It holds 10 reactions and 47 genes.

1. enolase
   2-phospho-D-glycerate <=> phosphoenolpyruvate + H2O  (cytosol)
   Genes: (THAPSDRAFT_40391) or (THAPSDRAFT_40771) or (THAPSDRAFT_40391 and THAPSDRAFT_40771) or (THAPS_35684)

2. pyruvate kinase
   H+ + phosphoenolpyruvate + ADP => pyruvate + ATP  (cytosol)
   Genes: (THAPSDRAFT_4875) or (THAPSDRAFT_24770) or (THAPSDRAFT_31810) or (THAPSDRAFT_22345 and THAPSDRAFT_40393) or (THAPSDRAFT_31810 and THAPSDRAFT_264583) or (THAPSDRAFT_264583) or (THAPSDRAFT_11739) or (THAPSDRAFT_22345) or (THAPSDRAFT_40393)

3. phosphoglycerate mutase
   2-phospho-D-glycerate <=> 3-phospho-D-glycerate  (cytosol)
   Genes: (THAPSDRAFT_263397) or (THAPSDRAFT_17651) or (THAPSDRAFT_9258 and THAPSDRAFT_9261) or (THAPSDRAFT_27850) or (THAPSDRAFT_28350) or (THAPSDRAFT_263035) or (THAPSDRAFT_264296) or (THAPSDRAFT_2595) or (THAPSDRAFT_11225) or (THAPSDRAFT_263035 and THAPSDRAFT_17651) or (THAPSDRAFT_263425) or (THAPSDRAFT_2376) or (THAPSDRAFT_1302) or (THAPSDRAFT_5573)

4. transketolase
   D-sedoheptulose 7-phosphate + D-glyceraldehyde 3-phosphate <=> D-ribose 5-phosphate + D-xylulose 5-phosphate  (cytosol)
   Genes: (THAPSDRAFT_26678) or (THAPS_270312) or (THAPSDRAFT_21175) or (THAPSDRAFT_41005 and THAPSDRAFT_16169 and THAPSDRAFT_32983 and THAPSDRAFT_16241)

5. ribose-5-phosphate isomerase
   D-ribose 5-phosphate <=> D-ribulose 5-phosphate  (cytosol)
   Genes: (THAPSDRAFT_26046) or (THAPSDRAFT_32252 and THAPSDRAFT_270308) or (THAPSDRAFT_2946)

6. phosphoribulokinase
   D-ribulose 5-phosphate + ATP <=> H+ + D-ribulose-1,5-bisphosphate + ADP  (cytosol)
   Genes: THAPSDRAFT_4376

7. rubisco small subunit small subunit n-methyltransferase
   D-ribulose-1,5-bisphosphate + CO2 + H2O => 2 3-phospho-D-glycerate + 2 H+  (cytosol)
   Genes: (THAPSDRAFT_bd2088) or (THAPSDRAFT_5135) or (THAPSDRAFT_23725) or (THAPSDRAFT_14655)

8. ribulose-phosphate 3-epimerase, phosphoribulose epimerase, erythrose-4-phosphate isomerase, phosphoketopentose 3-epimerase, xylulose phosphate 3-epimerase, phosphoketopentose epimerase, ribulose 5-phosphate 3-epimerase, D-ribulose phosphate-3-epimerase, D-ribulose 5-phosphate epimerase, D-ribulose-5-P 3-epimerase, D-xylulose-5-phosphate 3-epimerase, pentose-5-phosphate 3-epimerase
   D-ribulose 5-phosphate <=> D-xylulose 5-phosphate  (cytosol)
   Genes: (THAPSDRAFT_270306 and THAPS_6803) or (THAPSDRAFT_269446)

9. transketolase
   D-erythrose 4-phosphate + D-xylulose 5-phosphate <=> β-D-fructofuranose 6-phosphate + D-glyceraldehyde 3-phosphate  (cytosol)
   Genes: (THAPSDRAFT_21175) or (THAPS_270312) or (THAPSDRAFT_26678) or (THAPSDRAFT_41005 and THAPSDRAFT_16169 and THAPSDRAFT_32983 and THAPSDRAFT_16241)

10. transaldolase
   D-glyceraldehyde 3-phosphate + D-sedoheptulose 7-phosphate <=> D-erythrose 4-phosphate + β-D-fructofuranose 6-phosphate  (cytosol)
   Genes: (THAPSDRAFT_270309 and THAPSDRAFT_11661) or (THAPSDRAFT_27187) or (THAPSDRAFT_270309 and THAPSDRAFT_11661 and THAPSDRAFT_27187) or (THAPSDRAFT_4331)